One subsystem of ecModel (SysBioChalmers/EnzymeConstrained_humanModels), a genome-scale metabolic model of Homo sapiens: 3437 reactions and 344 genes (part 6 of 15).

1070. HMR_5673
   Na+ [extracellular] + tryptophan [extracellular] + valine [cytosol] => Na+ [cytosol] + tryptophan [cytosol] + valine [extracellular]
   Genes: SLC7A6 or SLC7A5

1071. HMR_5697
   Na+ [extracellular] + tryptophan [cytosol] + tyrosine [extracellular] => Na+ [cytosol] + tryptophan [extracellular] + tyrosine [cytosol]
   Genes: SLC7A6

1072. HMR_5853
   arginine [cytosol] + Na+ [extracellular] + tryptophan [extracellular] => arginine [extracellular] + Na+ [cytosol] + tryptophan [cytosol]
   Genes: SLC7A6

1073. HMR_5772
   Na+ [extracellular] + tryptophan [cytosol] + valine [extracellular] => Na+ [cytosol] + tryptophan [extracellular] + valine [cytosol]
   Genes: SLC7A6

1074. HMR_5854
   Na+ [extracellular] + ornithine [cytosol] + tryptophan [extracellular] => Na+ [cytosol] + ornithine [extracellular] + tryptophan [cytosol]
   Genes: SLC7A6

1075. Transport of 3-Hydroxy-L-Kynurenine
   tryptophan [cytosol] + 3-hydroxy-L-kynurenine [extracellular] => 3-hydroxy-L-kynurenine [cytosol] + tryptophan [extracellular]
   Genes: SLC7A5

1076. Transport of 3-Hydroxy-L-Kynurenine (reversible)
   3-hydroxy-L-kynurenine [cytosol] + tryptophan [extracellular] => tryptophan [cytosol] + 3-hydroxy-L-kynurenine [extracellular]
   Genes: SLC7A5

1077. (reversible)
   glycine [extracellular] + tryptophan [cytosol] => glycine [cytosol] + tryptophan [extracellular]
   Genes: SLC7A5

1078. HMR_5856
   citrulline [cytosol] + Na+ [extracellular] + tryptophan [extracellular] => citrulline [extracellular] + Na+ [cytosol] + tryptophan [cytosol]
   Genes: SLC7A6

1079. (reversible)
   alanine [extracellular] + tryptophan [cytosol] => alanine [cytosol] + tryptophan [extracellular]
   Genes: SLC7A5

1080. (reversible)
   tryptophan [extracellular] => tryptophan [cytosol]
   Genes: SLC7A2 or SLC7A5 or SLC36A1 or SLC7A1 or SLC43A1 or SLC7A7 or SLC43A2

1081. (reversible)
   serine [extracellular] + tryptophan [cytosol] => serine [cytosol] + tryptophan [extracellular]
   Genes: SLC7A5

1082. (reversible)
   tryptophan [extracellular] + tyrosine [cytosol] => tryptophan [cytosol] + tyrosine [extracellular]
   Genes: SLC7A5

1083. (reversible)
   methionine [extracellular] + tryptophan [cytosol] => methionine [cytosol] + tryptophan [extracellular]
   Genes: SLC7A5

1084. (reversible)
   tryptophan [extracellular] + valine [cytosol] => tryptophan [cytosol] + valine [extracellular]
   Genes: SLC7A5 or ABCA1

1085. (reversible)
   cysteine [extracellular] + tryptophan [cytosol] => cysteine [cytosol] + tryptophan [extracellular]
   Genes: SLC7A5

1086. HMR_5774
   Na+ [extracellular] + tyrosine [cytosol] + valine [extracellular] => Na+ [cytosol] + tyrosine [extracellular] + valine [cytosol]
   Genes: SLC7A6

1087. HMR_5703
   Na+ [extracellular] + tyrosine [extracellular] + valine [cytosol] => Na+ [cytosol] + tyrosine [cytosol] + valine [extracellular]
   Genes: SLC7A6

1088. Vesicular Transport
   tyrosine [cytosol] => tyrosine [mitochondria]

1089. (reversible)
   glycine [extracellular] + tyrosine [cytosol] => glycine [cytosol] + tyrosine [extracellular]
   Genes: SLC7A5

1090. HMR_5862
   lysine [cytosol] + Na+ [extracellular] + tyrosine [extracellular] => lysine [extracellular] + Na+ [cytosol] + tyrosine [cytosol]
   Genes: SLC7A6

1091. (reversible)
   alanine [extracellular] + tyrosine [cytosol] => alanine [cytosol] + tyrosine [extracellular]
   Genes: SLC7A5

1092. HMR_5863
   arginine [cytosol] + Na+ [extracellular] + tyrosine [extracellular] => arginine [extracellular] + Na+ [cytosol] + tyrosine [cytosol]
   Genes: SLC7A6

1093. (reversible)
   glutamine [extracellular] + tyrosine [cytosol] => glutamine [cytosol] + tyrosine [extracellular]
   Genes: SLC7A5

1094. HMR_5864
   Na+ [extracellular] + ornithine [cytosol] + tyrosine [extracellular] => Na+ [cytosol] + ornithine [extracellular] + tyrosine [cytosol]
   Genes: SLC7A6

1095. (reversible)
   serine [extracellular] + tyrosine [cytosol] => serine [cytosol] + tyrosine [extracellular]
   Genes: SLC7A5

1096. HMR_5866
   citrulline [cytosol] + Na+ [extracellular] + tyrosine [extracellular] => citrulline [extracellular] + Na+ [cytosol] + tyrosine [cytosol]
   Genes: SLC7A6

1097. (reversible)
   methionine [extracellular] + tyrosine [cytosol] => methionine [cytosol] + tyrosine [extracellular]
   Genes: SLC7A5

1098. (reversible)
   tyrosine [extracellular] => tyrosine [cytosol]
   Genes: SLC7A2 or SLC7A5 or SLC36A1 or SLC7A1 or SLC43A1 or SLC7A7 or SLC43A2

1099. (reversible)
   cysteine [extracellular] + tyrosine [cytosol] => cysteine [cytosol] + tyrosine [extracellular]
   Genes: SLC7A5

1100. (reversible)
   tyrosine [extracellular] + valine [cytosol] => tyrosine [cytosol] + valine [extracellular]
   Genes: SLC7A5

1101. (reversible)
   leucine [extracellular] + tyrosine [cytosol] => leucine [cytosol] + tyrosine [extracellular]
   Genes: SLC7A5

1102. (reversible)
   asparagine [extracellular] + tyrosine [cytosol] => asparagine [cytosol] + tyrosine [extracellular]
   Genes: SLC7A5

1103. HMR_5887
   lysine [cytosol] + Na+ [extracellular] + valine [extracellular] => lysine [extracellular] + Na+ [cytosol] + valine [cytosol]
   Genes: SLC7A6

1104. HMR_5089
   valine [cytosol] => valine [extracellular]
   Genes: SLC7A2 or SLC7A5 or SLC36A1 or SLC7A1 or SLC43A1 or SLC7A7 or SLC43A2

1105. HMR_5888
   arginine [cytosol] + Na+ [extracellular] + valine [extracellular] => arginine [extracellular] + Na+ [cytosol] + valine [cytosol]
   Genes: SLC7A6

1106. (reversible)
   glycine [extracellular] + valine [cytosol] => glycine [cytosol] + valine [extracellular]
   Genes: SLC7A5

1107. HMR_5889
   Na+ [extracellular] + ornithine [cytosol] + valine [extracellular] => Na+ [cytosol] + ornithine [extracellular] + valine [cytosol]
   Genes: SLC7A6

1108. (reversible)
   alanine [extracellular] + valine [cytosol] => alanine [cytosol] + valine [extracellular]
   Genes: SLC7A5

1109. HMR_5890
   histidine [cytosol] + Na+ [extracellular] + valine [extracellular] => histidine [extracellular] + Na+ [cytosol] + valine [cytosol]
   Genes: SLC7A6

1110. (reversible)
   glutamine [extracellular] + valine [cytosol] => glutamine [cytosol] + valine [extracellular]
   Genes: SLC7A5

1111. HMR_5891
   citrulline [cytosol] + Na+ [extracellular] + valine [extracellular] => citrulline [extracellular] + Na+ [cytosol] + valine [cytosol]
   Genes: SLC7A6

1112. (reversible)
   serine [extracellular] + valine [cytosol] => serine [cytosol] + valine [extracellular]
   Genes: SLC7A5

1113. HMR_9598
   chloride [extracellular] + 2 Na+ [extracellular] + valine [extracellular] => chloride [cytosol] + 2 Na+ [cytosol] + valine [cytosol]
   Genes: SLC6A9 or SLC6A14

1114. (reversible)
   methionine [extracellular] + valine [cytosol] => methionine [cytosol] + valine [extracellular]
   Genes: SLC7A5

1115. (reversible)
   valine [extracellular] => valine [cytosol]
   Genes: SLC7A2 or SLC7A5 or SLC36A1 or SLC7A1 or SLC43A1 or SLC7A7 or SLC43A2

1116. (reversible)
   cysteine [extracellular] + valine [cytosol] => cysteine [cytosol] + valine [extracellular]
   Genes: SLC7A5

1117. (reversible)
   leucine [extracellular] + valine [cytosol] => leucine [cytosol] + valine [extracellular]
   Genes: SLC7A5

1118. (reversible)
   asparagine [extracellular] + valine [cytosol] => asparagine [cytosol] + valine [extracellular]
   Genes: SLC7A5

1119. (reversible)
   homoserine [extracellular] + valine [cytosol] => homoserine [cytosol] + valine [extracellular]
   Genes: SLC7A5

1120. (reversible)
   isoleucine [extracellular] + valine [cytosol] => isoleucine [cytosol] + valine [extracellular]
   Genes: SLC7A5

1121. HMR_8735
   H+ [cytosol] + 2 Na+ [extracellular] + serine [extracellular] => H+ [extracellular] + 2 Na+ [cytosol] + serine [cytosol]
   Genes: SLC38A5

1122. HMR_9600
   chloride [extracellular] + 2 Na+ [extracellular] + serine [extracellular] => chloride [cytosol] + 2 Na+ [cytosol] + serine [cytosol]
   Genes: SLC6A9 or SLC6A14

1123. HMR_6301
   lysine [mitochondria] + ornithine [cytosol] + H+ [inner mitochondria] => H+ [mitochondria] + lysine [cytosol] + ornithine [mitochondria]
   Genes: SLC25A15

1124. HMR_6302
   lysine [cytosol] + ornithine [mitochondria] + H+ [inner mitochondria] => H+ [mitochondria] + lysine [mitochondria] + ornithine [cytosol]
   Genes: SLC25A15

1125. HMR_6321
   H+ [cytosol] + lysine [mitochondria] => H+ [mitochondria] + lysine [cytosol]
   Genes: SLC25A15

1126. HMR_6307
   arginine [mitochondria] + ornithine [cytosol] + H+ [inner mitochondria] => arginine [cytosol] + H+ [mitochondria] + ornithine [mitochondria]
   Genes: SLC25A15

1127. HMR_6308
   arginine [cytosol] + ornithine [mitochondria] + H+ [inner mitochondria] => arginine [mitochondria] + H+ [mitochondria] + ornithine [cytosol]
   Genes: SLC25A15

1128. HMR_6324
   arginine [mitochondria] + H+ [cytosol] => arginine [cytosol] + H+ [mitochondria]
   Genes: SLC25A15

1129. HMR_6323
   arginine [cytosol] + H+ [inner mitochondria] => arginine [mitochondria] + H+ [mitochondria]
   Genes: SLC25A15

1130. Arginine Mitochondrial Transport via Ornithine Carrier (reversible), EC 4.3.2.1
   arginine [mitochondria] + H+ [cytosol] => arginine [cytosol] + H+ [mitochondria]
   Genes: SLC25A15

1131. Arginine Mitochondrial Transport via Ornithine Carrier, EC 4.3.2.1
   arginine [cytosol] + H+ [mitochondria] => arginine [mitochondria] + H+ [cytosol]
   Genes: SLC25A15

1132. HMR_6314
   histidine [mitochondria] + ornithine [cytosol] + H+ [inner mitochondria] => H+ [mitochondria] + histidine [cytosol] + ornithine [mitochondria]
   Genes: SLC25A15

1133. HMR_6313
   H+ [cytosol] + histidine [cytosol] + ornithine [mitochondria] => H+ [mitochondria] + histidine [mitochondria] + ornithine [cytosol]
   Genes: SLC25A15

1134. HMR_6317
   citrulline [mitochondria] + ornithine [cytosol] + H+ [inner mitochondria] => citrulline [cytosol] + H+ [mitochondria] + ornithine [mitochondria]
   Genes: SLC25A15

1135. HMR_6318
   citrulline [cytosol] + H+ [cytosol] + ornithine [mitochondria] => citrulline [mitochondria] + H+ [mitochondria] + ornithine [cytosol]
   Genes: SLC25A15

1136. HMR_6327
   citrulline [mitochondria] + H+ [inner mitochondria] => citrulline [cytosol] + H+ [mitochondria]
   Genes: SLC25A15

1137. Citrulline Mitochondrial Transport via Proton Antiport (reversible), EC 3.2.1.14
   citrulline [cytosol] => citrulline [mitochondria]
   Genes: SLC25A15

1138. Citrulline Mitochondrial Transport via Proton Antiport, EC 3.2.1.14
   citrulline [mitochondria] => citrulline [cytosol]
   Genes: SLC25A15

1139. HMR_5105
   H+ [cytosol] + ornithine [mitochondria] => H+ [mitochondria] + ornithine [cytosol]
   Genes: SLC25A15

1140. HMR_3850
   sarcosine [cytosol] => sarcosine [peroxisome]

1141. (reversible)
   sarcosine [peroxisome] => sarcosine [cytosol]

1142. Transport of Glycine   via Proton Symport, Reversible, Lysosomal, EC 2.7.1.31
   glycine [lysosome] + H+ [lysosome] => glycine [cytosol] + H+ [cytosol]
   Genes: SLC36A1

1143. HMR_6526
   2 chloride [extracellular] + Na+ [extracellular] + NH4+ [extracellular] => 2 chloride [cytosol] + Na+ [cytosol] + NH4+ [cytosol]
   Genes: SLC12A2

1144. HMR_6527
   chloride [extracellular] + NH4+ [extracellular] => chloride [cytosol] + NH4+ [cytosol]
   Genes: SLC12A7 or SLC12A4 or SLC12A6

1145. HMR_6530
   chloride [extracellular] + 2 sulfate [cytosol] => chloride [cytosol] + 2 sulfate [extracellular]
   Genes: SLC26A6

1146. HMR_8736
   oxalate [cytosol] + 2 sulfate [extracellular] => oxalate [extracellular] + 2 sulfate [cytosol]
   Genes: SLC26A6

1147. HMR_7902
   2 HCO3- [cytosol] + oxalate [extracellular] => 2 HCO3- [extracellular] + oxalate [cytosol]
   Genes: SLC26A1 or SLC26A2

1148. HMR_6531
   2 chloride [extracellular] + oxalate [cytosol] => 2 chloride [cytosol] + oxalate [extracellular]
   Genes: SLC26A6

1149. Mitochondrial Carrier (Mc) Tcdb:2.A.29.7.2
   citrate [mitochondria] + oxalate [cytosol] => citrate [cytosol] + oxalate [mitochondria]
   Genes: SLC25A1

1150. HMR_4972
   citrate [cytosol] + isocitrate [mitochondria] => citrate [mitochondria] + isocitrate [cytosol]
   Genes: SLC25A1

1151. HMR 4964
   citrate [mitochondria] + H+ [mitochondria] + malate [cytosol] => citrate [cytosol] + H+ [cytosol] + malate [mitochondria]
   Genes: SLC25A1

1152. HMR_6286
   AKG [mitochondria] + citrate [cytosol] + H+ [cytosol] => AKG [cytosol] + citrate [mitochondria] + H+ [mitochondria]
   Genes: SLC25A1

1153. HMR_6014
   AKG [cytosol] + pyruvate [extracellular] => AKG [extracellular] + pyruvate [cytosol]
   Genes: SLC16A7 or SLC16A3 or SLC16A1 or SLC16A4 or SLC16A5

1154. HMR_4933
   AKG [extracellular] + Na+ [extracellular] => AKG [cytosol] + Na+ [cytosol]
   Genes: SLC25A19

1155. HMR_6022
   acetate [extracellular] + AKG [cytosol] => acetate [cytosol] + AKG [extracellular]
   Genes: SLC16A7 or SLC16A3 or SLC16A1 or SLC16A4 or SLC16A5

1156. HMR_6001
   acetate [cytosol] + acetoacetate [extracellular] => acetate [extracellular] + acetoacetate [cytosol]
   Genes: SLC16A7 or SLC16A3 or SLC16A1 or SLC16A4 or SLC16A5

1157. HMR_4935
   acetate [extracellular] + H+ [extracellular] => acetate [cytosol] + H+ [cytosol]
   Genes: SLC16A7 or SLC16A3 or SLC16A1 or SLC16A4 or SLC16A5

1158. HMR_6015
   acetate [cytosol] + pyruvate [extracellular] => acetate [extracellular] + pyruvate [cytosol]
   Genes: SLC16A7 or SLC16A3 or SLC16A1 or SLC16A4 or SLC16A5

1159. HMR_6008
   2-hydroxybutyrate [cytosol] + acetate [extracellular] => 2-hydroxybutyrate [extracellular] + acetate [cytosol]
   Genes: SLC16A7 or SLC16A3 or SLC16A1 or SLC16A4 or SLC16A5

1160. HMR_6054
   (R)-3-hydroxybutanoate [cytosol] + 2-hydroxybutyrate [extracellular] => (R)-3-hydroxybutanoate [extracellular] + 2-hydroxybutyrate [cytosol]
   Genes: SLC16A7 or SLC16A3 or SLC16A1 or SLC16A4 or SLC16A5

1161. HMR_5018
   (R)-3-hydroxybutanoate [extracellular] + H+ [extracellular] => (R)-3-hydroxybutanoate [cytosol] + H+ [cytosol]
   Genes: SLC16A7 or SLC16A3 or SLC16A1 or SLC16A4 or SLC16A5

1162. HMR_6021
   (R)-3-hydroxybutanoate [cytosol] + pyruvate [extracellular] => (R)-3-hydroxybutanoate [extracellular] + pyruvate [cytosol]
   Genes: SLC16A7 or SLC16A3 or SLC16A1 or SLC16A4 or SLC16A5

1163. (reversible)
   (R)-3-hydroxybutanoate [extracellular] + pyruvate [cytosol] => (R)-3-hydroxybutanoate [cytosol] + pyruvate [extracellular]
   Genes: SLC16A7 or SLC16A3 or SLC16A1 or SLC16A4 or SLC16A5

1164. HMR_6029
   (R)-3-hydroxybutanoate [cytosol] + AKG [extracellular] => (R)-3-hydroxybutanoate [extracellular] + AKG [cytosol]
   Genes: SLC16A7 or SLC16A3 or SLC16A1 or SLC16A4 or SLC16A5

1165. (reversible)
   (R)-3-hydroxybutanoate [extracellular] + AKG [cytosol] => (R)-3-hydroxybutanoate [cytosol] + AKG [extracellular]
   Genes: SLC16A7 or SLC16A3 or SLC16A1 or SLC16A4 or SLC16A5

1166. HMR_6036
   (R)-3-hydroxybutanoate [cytosol] + acetate [extracellular] => (R)-3-hydroxybutanoate [extracellular] + acetate [cytosol]
   Genes: SLC16A7 or SLC16A3 or SLC16A1 or SLC16A4 or SLC16A5

1167. (reversible)
   (R)-3-hydroxybutanoate [extracellular] + acetate [cytosol] => (R)-3-hydroxybutanoate [cytosol] + acetate [extracellular]
   Genes: SLC16A7 or SLC16A3 or SLC16A1 or SLC16A4 or SLC16A5

1168. HMR_6041
   (R)-3-hydroxybutanoate [cytosol] + formate [extracellular] => (R)-3-hydroxybutanoate [extracellular] + formate [cytosol]
   Genes: SLC16A7 or SLC16A3 or SLC16A1 or SLC16A4 or SLC16A5

1169. (reversible)
   (R)-3-hydroxybutanoate [extracellular] + formate [cytosol] => (R)-3-hydroxybutanoate [cytosol] + formate [extracellular]
   Genes: SLC16A7 or SLC16A3 or SLC16A1 or SLC16A4 or SLC16A5

1170. HMR_6045
   (R)-3-hydroxybutanoate [cytosol] + propanoate [extracellular] => (R)-3-hydroxybutanoate [extracellular] + propanoate [cytosol]
   Genes: SLC16A7 or SLC16A3 or SLC16A1 or SLC16A4 or SLC16A5

1171. (reversible)
   (R)-3-hydroxybutanoate [extracellular] + propanoate [cytosol] => (R)-3-hydroxybutanoate [cytosol] + propanoate [extracellular]
   Genes: SLC16A7 or SLC16A3 or SLC16A1 or SLC16A4 or SLC16A5

1172. HMR_6047
   (R)-3-hydroxybutanoate [cytosol] + acetoacetate [extracellular] => (R)-3-hydroxybutanoate [extracellular] + acetoacetate [cytosol]
   Genes: SLC16A7 or SLC16A3 or SLC16A1 or SLC16A4 or SLC16A5

1173. (reversible)
   (R)-3-hydroxybutanoate [extracellular] + acetoacetate [cytosol] => (R)-3-hydroxybutanoate [cytosol] + acetoacetate [extracellular]
   Genes: SLC16A7 or SLC16A3 or SLC16A1 or SLC16A4 or SLC16A5

1174. HMR_6050
   (R)-3-hydroxybutanoate [cytosol] + L-lactate [extracellular] => (R)-3-hydroxybutanoate [extracellular] + L-lactate [cytosol]
   Genes: SLC16A7 or SLC16A3 or SLC16A1 or SLC16A4 or SLC16A5

1175. (reversible)
   (R)-3-hydroxybutanoate [extracellular] + L-lactate [cytosol] => (R)-3-hydroxybutanoate [cytosol] + L-lactate [extracellular]
   Genes: SLC16A7 or SLC16A3 or SLC16A1 or SLC16A4 or SLC16A5

1176. HMR_6052
   (R)-3-hydroxybutanoate [cytosol] + butyrate [extracellular] => (R)-3-hydroxybutanoate [extracellular] + butyrate [cytosol]
   Genes: SLC16A7 or SLC16A3 or SLC16A1 or SLC16A4 or SLC16A5

1177. (reversible)
   (R)-3-hydroxybutanoate [extracellular] + butyrate [cytosol] => (R)-3-hydroxybutanoate [cytosol] + butyrate [extracellular]
   Genes: SLC16A7 or SLC16A3 or SLC16A1 or SLC16A4 or SLC16A5

1178. HMR_6053
   (R)-3-hydroxybutanoate [cytosol] + retinoate [extracellular] => (R)-3-hydroxybutanoate [extracellular] + retinoate [cytosol]
   Genes: SLC16A7 or SLC16A3 or SLC16A1 or SLC16A4 or SLC16A5

1179. (reversible)
   (R)-3-hydroxybutanoate [extracellular] + retinoate [cytosol] => (R)-3-hydroxybutanoate [cytosol] + retinoate [extracellular]
   Genes: SLC16A7 or SLC16A3 or SLC16A1 or SLC16A4 or SLC16A5

1180. HMR_5016
   (R)-3-hydroxybutanoate [cytosol] + H+ [cytosol] => (R)-3-hydroxybutanoate [mitochondria] + H+ [mitochondria]
   Genes: SLC16A1

1181. HMR_6005
   acetoacetate [cytosol] + retinoate [extracellular] => acetoacetate [extracellular] + retinoate [cytosol]
   Genes: SLC16A7 or SLC16A3 or SLC16A1 or SLC16A4 or SLC16A5

1182. HMR_4976
   acetoacetate [extracellular] + H+ [extracellular] => acetoacetate [cytosol] + H+ [cytosol]
   Genes: SLC16A7 or SLC16A3 or SLC16A1 or SLC16A4 or SLC16A5

1183. HMR_6000
   acetoacetate [cytosol] + pyruvate [extracellular] => acetoacetate [extracellular] + pyruvate [cytosol]
   Genes: SLC16A7 or SLC16A3 or SLC16A1 or SLC16A4 or SLC16A5

1184. HMR_6004
   acetoacetate [extracellular] + L-lactate [cytosol] => acetoacetate [cytosol] + L-lactate [extracellular]
   Genes: SLC16A7 or SLC16A3 or SLC16A1 or SLC16A4 or SLC16A5

1185. HMR_6002
   acetoacetate [cytosol] + formate [extracellular] => acetoacetate [extracellular] + formate [cytosol]
   Genes: SLC16A7 or SLC16A3 or SLC16A1 or SLC16A4 or SLC16A5

1186. HMR_6006
   2-hydroxybutyrate [cytosol] + acetoacetate [extracellular] => 2-hydroxybutyrate [extracellular] + acetoacetate [cytosol]
   Genes: SLC16A7 or SLC16A3 or SLC16A1 or SLC16A4 or SLC16A5

1187. HMR_8075
   2-hydroxybutyrate [extracellular] + H+ [extracellular] => 2-hydroxybutyrate [cytosol] + H+ [cytosol]
   Genes: SLC16A7 or SLC16A3 or SLC16A1

1188. HMR_6007
   2-hydroxybutyrate [cytosol] + pyruvate [extracellular] => 2-hydroxybutyrate [extracellular] + pyruvate [cytosol]
   Genes: SLC16A7 or SLC16A3 or SLC16A1 or SLC16A4 or SLC16A5

1189. (reversible)
   2-hydroxybutyrate [extracellular] + acetoacetate [cytosol] => 2-hydroxybutyrate [cytosol] + acetoacetate [extracellular]
   Genes: SLC16A7 or SLC16A3 or SLC16A1 or SLC16A4 or SLC16A5

1190. HMR_6009
   2-hydroxybutyrate [cytosol] + formate [extracellular] => 2-hydroxybutyrate [extracellular] + formate [cytosol]
   Genes: SLC16A7 or SLC16A3 or SLC16A1 or SLC16A4 or SLC16A5

1191. (reversible)
   2-hydroxybutyrate [extracellular] + pyruvate [cytosol] => 2-hydroxybutyrate [cytosol] + pyruvate [extracellular]
   Genes: SLC16A7 or SLC16A3 or SLC16A1 or SLC16A4 or SLC16A5

1192. HMR_6010
   2-hydroxybutyrate [cytosol] + propanoate [extracellular] => 2-hydroxybutyrate [extracellular] + propanoate [cytosol]
   Genes: SLC16A7 or SLC16A3 or SLC16A1 or SLC16A4 or SLC16A5

1193. (reversible)
   2-hydroxybutyrate [extracellular] + acetate [cytosol] => 2-hydroxybutyrate [cytosol] + acetate [extracellular]
   Genes: SLC16A7 or SLC16A3 or SLC16A1 or SLC16A4 or SLC16A5

1194. HMR_6011
   2-hydroxybutyrate [cytosol] + L-lactate [extracellular] => 2-hydroxybutyrate [extracellular] + L-lactate [cytosol]
   Genes: SLC16A7 or SLC16A3 or SLC16A1 or SLC16A4 or SLC16A5

1195. (reversible)
   2-hydroxybutyrate [extracellular] + formate [cytosol] => 2-hydroxybutyrate [cytosol] + formate [extracellular]
   Genes: SLC16A7 or SLC16A3 or SLC16A1 or SLC16A4 or SLC16A5

1196. HMR_6012
   2-hydroxybutyrate [cytosol] + butyrate [extracellular] => 2-hydroxybutyrate [extracellular] + butyrate [cytosol]
   Genes: SLC16A7 or SLC16A3 or SLC16A1 or SLC16A4 or SLC16A5

1197. (reversible)
   2-hydroxybutyrate [extracellular] + propanoate [cytosol] => 2-hydroxybutyrate [cytosol] + propanoate [extracellular]
   Genes: SLC16A7 or SLC16A3 or SLC16A1 or SLC16A4 or SLC16A5

1198. HMR_6013
   2-hydroxybutyrate [cytosol] + retinoate [extracellular] => 2-hydroxybutyrate [extracellular] + retinoate [cytosol]
   Genes: SLC16A7 or SLC16A3 or SLC16A1 or SLC16A4 or SLC16A5

1199. (reversible)
   2-hydroxybutyrate [extracellular] + L-lactate [cytosol] => 2-hydroxybutyrate [cytosol] + L-lactate [extracellular]
   Genes: SLC16A7 or SLC16A3 or SLC16A1 or SLC16A4 or SLC16A5

1200. HMR_6030
   2-hydroxybutyrate [cytosol] + AKG [extracellular] => 2-hydroxybutyrate [extracellular] + AKG [cytosol]
   Genes: SLC16A7 or SLC16A3 or SLC16A1 or SLC16A4 or SLC16A5

1201. (reversible)
   2-hydroxybutyrate [extracellular] + butyrate [cytosol] => 2-hydroxybutyrate [cytosol] + butyrate [extracellular]
   Genes: SLC16A7 or SLC16A3 or SLC16A1 or SLC16A4 or SLC16A5

1202. (reversible)
   (R)-3-hydroxybutanoate [extracellular] + 2-hydroxybutyrate [cytosol] => (R)-3-hydroxybutanoate [cytosol] + 2-hydroxybutyrate [extracellular]
   Genes: SLC16A7 or SLC16A3 or SLC16A1 or SLC16A4 or SLC16A5

1203. (reversible)
   2-hydroxybutyrate [extracellular] + retinoate [cytosol] => 2-hydroxybutyrate [cytosol] + retinoate [extracellular]
   Genes: SLC16A7 or SLC16A3 or SLC16A1 or SLC16A4 or SLC16A5

1204. HMR_6020
   pyruvate [cytosol] + retinoate [extracellular] => pyruvate [extracellular] + retinoate [cytosol]
   Genes: SLC16A7 or SLC16A3 or SLC16A1 or SLC16A4 or SLC16A5

1205. HMR_4928
   H+ [extracellular] + pyruvate [extracellular] => H+ [cytosol] + pyruvate [cytosol]
   Genes: SLC16A7 or SLC16A3 or SLC16A1 or SLC16A4 or SLC16A5

1206. HMR_4926
   H+ [cytosol] + pyruvate [cytosol] => H+ [mitochondria] + pyruvate [mitochondria]
   Genes: MPC1 or MPC2

1207. HMR_4930
   H+ [cytosol] + pyruvate [cytosol] => H+ [peroxisome] + pyruvate [peroxisome]
   Genes: SLC16A7 or SLC16A3 or SLC16A1 or SLC16A4 or SLC16A5

1208. (reversible)
   H+ [peroxisome] + pyruvate [peroxisome] => H+ [cytosol] + pyruvate [cytosol]
   Genes: SLC16A7 or SLC16A3 or SLC16A1 or SLC16A4 or SLC16A5

1209. (reversible)
   acetoacetate [extracellular] + pyruvate [cytosol] => acetoacetate [cytosol] + pyruvate [extracellular]
   Genes: SLC16A7 or SLC16A3 or SLC16A1 or SLC16A4 or SLC16A5

1210. HMR_6003
   acetoacetate [cytosol] + propanoate [extracellular] => acetoacetate [extracellular] + propanoate [cytosol]
   Genes: SLC16A7 or SLC16A3 or SLC16A1 or SLC16A4 or SLC16A5

1211. HMR_6025
   acetoacetate [extracellular] + AKG [cytosol] => acetoacetate [cytosol] + AKG [extracellular]
   Genes: SLC16A7 or SLC16A3 or SLC16A1 or SLC16A4 or SLC16A5

1212. HMR_6046
   acetoacetate [cytosol] + butyrate [extracellular] => acetoacetate [extracellular] + butyrate [cytosol]
   Genes: SLC16A7 or SLC16A3 or SLC16A1 or SLC16A4 or SLC16A5

1213. (reversible)
   acetoacetate [extracellular] + formate [cytosol] => acetoacetate [cytosol] + formate [extracellular]
   Genes: SLC16A7 or SLC16A3 or SLC16A1 or SLC16A4 or SLC16A5

1214. HMR_4977
   acetoacetate [cytosol] + H+ [cytosol] => acetoacetate [mitochondria] + H+ [mitochondria]
   Genes: SLC16A1

1215. (reversible)
   acetate [extracellular] + acetoacetate [cytosol] => acetate [cytosol] + acetoacetate [extracellular]
   Genes: SLC16A7 or SLC16A3 or SLC16A1 or SLC16A4 or SLC16A5

1216. HMR_6031
   acetate [cytosol] + formate [extracellular] => acetate [extracellular] + formate [cytosol]
   Genes: SLC16A7 or SLC16A3 or SLC16A1 or SLC16A4 or SLC16A5

1217. HMR_6033
   acetate [extracellular] + L-lactate [cytosol] => acetate [cytosol] + L-lactate [extracellular]
   Genes: SLC16A7 or SLC16A3 or SLC16A1 or SLC16A4 or SLC16A5

1218. HMR_6032
   acetate [cytosol] + propanoate [extracellular] => acetate [extracellular] + propanoate [cytosol]
   Genes: SLC16A7 or SLC16A3 or SLC16A1 or SLC16A4 or SLC16A5

1219. (reversible)
   acetate [extracellular] + pyruvate [cytosol] => acetate [cytosol] + pyruvate [extracellular]
   Genes: SLC16A7 or SLC16A3 or SLC16A1 or SLC16A4 or SLC16A5

1220. HMR_6034
   acetate [cytosol] + butyrate [extracellular] => acetate [extracellular] + butyrate [cytosol]
   Genes: SLC16A7 or SLC16A3 or SLC16A1 or SLC16A4 or SLC16A5

1221. (reversible)
   acetate [extracellular] + formate [cytosol] => acetate [cytosol] + formate [extracellular]
   Genes: SLC16A7 or SLC16A3 or SLC16A1 or SLC16A4 or SLC16A5

1222. HMR_6035
   acetate [cytosol] + retinoate [extracellular] => acetate [extracellular] + retinoate [cytosol]
   Genes: SLC16A7 or SLC16A3 or SLC16A1 or SLC16A4 or SLC16A5

1223. (reversible)
   acetate [extracellular] + propanoate [cytosol] => acetate [cytosol] + propanoate [extracellular]
   Genes: SLC16A7 or SLC16A3 or SLC16A1 or SLC16A4 or SLC16A5

1224. HMR_5292
   acetate [cytosol] => acetate [mitochondria]
   Genes: SLC16A12 or SLC16A9 or SLC16A13

1225. (reversible)
   acetate [mitochondria] => acetate [cytosol]
   Genes: SLC16A12 or SLC16A9 or SLC16A13

1226. HMR_8496
   acetate [cytosol] => acetate [Golgi apparatus]
   Genes: SLC16A12 or SLC16A9 or SLC16A13

1227. (reversible)
   acetate [Golgi apparatus] => acetate [cytosol]
   Genes: SLC16A12 or SLC16A9 or SLC16A13

1228. (reversible)
   acetate [cytosol] + AKG [extracellular] => acetate [extracellular] + AKG [cytosol]
   Genes: SLC16A7 or SLC16A3 or SLC16A1 or SLC16A4 or SLC16A5

1229. (reversible)
   acetate [extracellular] + butyrate [cytosol] => acetate [cytosol] + butyrate [extracellular]
   Genes: SLC16A7 or SLC16A3 or SLC16A1 or SLC16A4 or SLC16A5

1230. (reversible)
   acetate [cytosol] + L-lactate [extracellular] => acetate [extracellular] + L-lactate [cytosol]
   Genes: SLC16A7 or SLC16A3 or SLC16A1 or SLC16A4 or SLC16A5

1231. (reversible)
   acetate [extracellular] + retinoate [cytosol] => acetate [cytosol] + retinoate [extracellular]
   Genes: SLC16A7 or SLC16A3 or SLC16A1 or SLC16A4 or SLC16A5

1232. HMR_6028
   AKG [cytosol] + retinoate [extracellular] => AKG [extracellular] + retinoate [cytosol]
   Genes: SLC16A7 or SLC16A3 or SLC16A1 or SLC16A4 or SLC16A5

1233. HMR_5992
   AKG [extracellular] + 3 Na+ [extracellular] => AKG [cytosol] + 3 Na+ [cytosol]
   Genes: SLC13A3

1234. HMR_6023
   AKG [cytosol] + formate [extracellular] => AKG [extracellular] + formate [cytosol]
   Genes: SLC16A7 or SLC16A3 or SLC16A1 or SLC16A4 or SLC16A5

1235. (reversible)
   AKG [extracellular] + pyruvate [cytosol] => AKG [cytosol] + pyruvate [extracellular]
   Genes: SLC16A7 or SLC16A3 or SLC16A1 or SLC16A4 or SLC16A5

1236. HMR_6024
   AKG [cytosol] + propanoate [extracellular] => AKG [extracellular] + propanoate [cytosol]
   Genes: SLC16A7 or SLC16A3 or SLC16A1 or SLC16A4 or SLC16A5

1237. (reversible)
   AKG [extracellular] + formate [cytosol] => AKG [cytosol] + formate [extracellular]
   Genes: SLC16A7 or SLC16A3 or SLC16A1 or SLC16A4 or SLC16A5

1238. HMR_6026
   AKG [cytosol] + L-lactate [extracellular] => AKG [extracellular] + L-lactate [cytosol]
   Genes: SLC16A7 or SLC16A3 or SLC16A1 or SLC16A4 or SLC16A5

1239. (reversible)
   AKG [extracellular] + propanoate [cytosol] => AKG [cytosol] + propanoate [extracellular]
   Genes: SLC16A7 or SLC16A3 or SLC16A1 or SLC16A4 or SLC16A5

1240. HMR_6027
   AKG [cytosol] + butyrate [extracellular] => AKG [extracellular] + butyrate [cytosol]
   Genes: SLC16A7 or SLC16A3 or SLC16A1 or SLC16A4 or SLC16A5

1241. (reversible)
   acetoacetate [cytosol] + AKG [extracellular] => acetoacetate [extracellular] + AKG [cytosol]
   Genes: SLC16A7 or SLC16A3 or SLC16A1 or SLC16A4 or SLC16A5

1242. (reversible)
   acetoacetate [extracellular] + propanoate [cytosol] => acetoacetate [cytosol] + propanoate [extracellular]
   Genes: SLC16A7 or SLC16A3 or SLC16A1 or SLC16A4 or SLC16A5

1243. (reversible)
   acetoacetate [cytosol] + L-lactate [extracellular] => acetoacetate [extracellular] + L-lactate [cytosol]
   Genes: SLC16A7 or SLC16A3 or SLC16A1 or SLC16A4 or SLC16A5

1244. (reversible)
   acetoacetate [extracellular] + retinoate [cytosol] => acetoacetate [cytosol] + retinoate [extracellular]
   Genes: SLC16A7 or SLC16A3 or SLC16A1 or SLC16A4 or SLC16A5

1245. HMR_6040
   formate [cytosol] + retinoate [extracellular] => formate [extracellular] + retinoate [cytosol]
   Genes: SLC16A7 or SLC16A3 or SLC16A1 or SLC16A4 or SLC16A5

1246. HMR_6038
   formate [extracellular] + L-lactate [cytosol] => formate [cytosol] + L-lactate [extracellular]
   Genes: SLC16A7 or SLC16A3 or SLC16A1 or SLC16A4 or SLC16A5

1247. HMR_6016
   formate [cytosol] + pyruvate [extracellular] => formate [extracellular] + pyruvate [cytosol]
   Genes: SLC16A7 or SLC16A3 or SLC16A1 or SLC16A4 or SLC16A5

1248. HMR_6039
   butyrate [cytosol] + formate [extracellular] => butyrate [extracellular] + formate [cytosol]
   Genes: SLC16A7 or SLC16A3 or SLC16A1 or SLC16A4 or SLC16A5

1249. HMR_6048
   butyrate [extracellular] + L-lactate [cytosol] => butyrate [cytosol] + L-lactate [extracellular]
   Genes: SLC16A7 or SLC16A3 or SLC16A1 or SLC16A4 or SLC16A5

1250. HMR_6019
   butyrate [cytosol] + pyruvate [extracellular] => butyrate [extracellular] + pyruvate [cytosol]
   Genes: SLC16A7 or SLC16A3 or SLC16A1 or SLC16A4 or SLC16A5

1251. Butyrate Transport via Proton Symport, Reversible
   butyrate [extracellular] + H+ [extracellular] => butyrate [cytosol] + H+ [cytosol]
   Genes: SLC16A1

1252. HMR_6043
   butyrate [cytosol] + propanoate [extracellular] => butyrate [extracellular] + propanoate [cytosol]
   Genes: SLC16A7 or SLC16A3 or SLC16A1 or SLC16A4 or SLC16A5

1253. (reversible)
   butyrate [extracellular] + pyruvate [cytosol] => butyrate [cytosol] + pyruvate [extracellular]
   Genes: SLC16A7 or SLC16A3 or SLC16A1 or SLC16A4 or SLC16A5

1254. HMR_6051
   butyrate [cytosol] + retinoate [extracellular] => butyrate [extracellular] + retinoate [cytosol]
   Genes: SLC16A7 or SLC16A3 or SLC16A1 or SLC16A4 or SLC16A5

1255. (reversible)
   butyrate [extracellular] + formate [cytosol] => butyrate [cytosol] + formate [extracellular]
   Genes: SLC16A7 or SLC16A3 or SLC16A1 or SLC16A4 or SLC16A5

1256. Butyrate Mitochondrial Transport via Proton Symport, Reversible
   butyrate [cytosol] + H+ [cytosol] => H+ [mitochondria] + butyrate [mitochondria]
   Genes: SLC16A1

1257. Butyrate Mitochondrial Transport via Proton Symport, Reversible (reversible)
   H+ [mitochondria] + butyrate [mitochondria] => butyrate [cytosol] + H+ [cytosol]
   Genes: SLC16A1

1258. (reversible)
   AKG [extracellular] + butyrate [cytosol] => AKG [cytosol] + butyrate [extracellular]
   Genes: SLC16A7 or SLC16A3 or SLC16A1 or SLC16A4 or SLC16A5

1259. HMR_4851
   AKG [cytosol] + succinate [mitochondria] => AKG [mitochondria] + succinate [cytosol]
   Genes: SLC25A10

1260. HMR_6289
   AKG [mitochondria] + H+ [cytosol] + isocitrate [cytosol] => AKG [cytosol] + H+ [mitochondria] + isocitrate [mitochondria]
   Genes: SLC25A1

1261. HMR_4852
   AKG [cytosol] + malate [mitochondria] => AKG [mitochondria] + malate [cytosol]
   Genes: SLC25A11

1262. HMR_6293
   AKG [mitochondria] + cis-aconitate [cytosol] + H+ [cytosol] => AKG [cytosol] + cis-aconitate [mitochondria] + H+ [mitochondria]
   Genes: SLC25A1

1263. HMR_6330
   AKG [cytosol] + Pi [mitochondria] => AKG [mitochondria] + Pi [cytosol]
   Genes: SLC25A10

1264. (reversible)
   AKG [mitochondria] + succinate [cytosol] => AKG [cytosol] + succinate [mitochondria]
   Genes: SLC25A10

1265. HMR_6391
   AKG [cytosol] + GSH [mitochondria] => AKG [mitochondria] + GSH [cytosol]
   Genes: SLC25A11

1266. (reversible)
   AKG [mitochondria] + malate [cytosol] => AKG [cytosol] + malate [mitochondria]
   Genes: SLC25A11

1267. HMR_0713
   AKG [cytosol] + isocitrate [peroxisome] => AKG [peroxisome] + isocitrate [cytosol]
   Genes: HIF1A

1268. HMR_6290
   H+ [cytosol] + isocitrate [cytosol] + succinate [mitochondria] => H+ [mitochondria] + isocitrate [mitochondria] + succinate [cytosol]
   Genes: SLC25A1

1269. HMR_6277
   cis-aconitate [cytosol] + isocitrate [mitochondria] => cis-aconitate [mitochondria] + isocitrate [cytosol]
   Genes: SLC25A1

1270. HMR_6298
   cis-aconitate [mitochondria] + PEP [cytosol] => cis-aconitate [cytosol] + PEP [mitochondria]
   Genes: SLC25A1

1271. HMR_6276
   cis-aconitate [cytosol] + citrate [mitochondria] => cis-aconitate [mitochondria] + citrate [cytosol]
   Genes: SLC25A1

1272. Mitochondrial Carrier (Mc) Tcdb:2.A.29.7.2
   AKG [cytosol] + cis-aconitate [mitochondria] => AKG [mitochondria] + cis-aconitate [cytosol]
   Genes: SLC25A1

1273. (reversible)
   AKG [mitochondria] + Pi [cytosol] => AKG [cytosol] + Pi [mitochondria]
   Genes: SLC25A10

1274. Mitochondrial Carrier (Mc) Tcdb:2.A.29.7.2
   AKG [cytosol] + isocitrate [mitochondria] => AKG [mitochondria] + isocitrate [cytosol]
   Genes: SLC25A1

1275. (reversible)
   AKG [mitochondria] + GSH [cytosol] => AKG [cytosol] + GSH [mitochondria]
   Genes: SLC25A11

1276. Mitochondrial Carrier (Mc) Tcdb:2.A.29.7.2
   AKG [cytosol] + citrate [mitochondria] => AKG [mitochondria] + citrate [cytosol]
   Genes: SLC25A1

1277. Mitochondrial Carrier (Mc) Tcdb:2.A.29.7.2 (reversible)
   AKG [mitochondria] + isocitrate [cytosol] => AKG [cytosol] + isocitrate [mitochondria]
   Genes: SLC25A1

1278. (reversible)
   2-hydroxybutyrate [extracellular] + AKG [cytosol] => 2-hydroxybutyrate [cytosol] + AKG [extracellular]
   Genes: SLC16A7 or SLC16A3 or SLC16A1 or SLC16A4 or SLC16A5

1279. (reversible)
   AKG [extracellular] + L-lactate [cytosol] => AKG [cytosol] + L-lactate [extracellular]
   Genes: SLC16A7 or SLC16A3 or SLC16A1 or SLC16A4 or SLC16A5

1280. HMR_5998
   H+ [extracellular] + L-lactate [extracellular] => H+ [cytosol] + L-lactate [cytosol]
   Genes: SLC16A7 or SLC16A3 or SLC16A1 or SLC16A4 or SLC16A5

1281. HMR_6018
   L-lactate [cytosol] + pyruvate [extracellular] => L-lactate [extracellular] + pyruvate [cytosol]
   Genes: SLC16A7 or SLC16A3 or SLC16A1 or SLC16A4 or SLC16A5

1282. (reversible)
   L-lactate [extracellular] + pyruvate [cytosol] => L-lactate [cytosol] + pyruvate [extracellular]
   Genes: SLC16A7 or SLC16A3 or SLC16A1 or SLC16A4 or SLC16A5

1283. HMR_6042
   L-lactate [cytosol] + propanoate [extracellular] => L-lactate [extracellular] + propanoate [cytosol]
   Genes: SLC16A7 or SLC16A3 or SLC16A1 or SLC16A4 or SLC16A5

1284. (reversible)
   formate [cytosol] + L-lactate [extracellular] => formate [extracellular] + L-lactate [cytosol]
   Genes: SLC16A7 or SLC16A3 or SLC16A1 or SLC16A4 or SLC16A5

1285. (reversible)
   formate [extracellular] + pyruvate [cytosol] => formate [cytosol] + pyruvate [extracellular]
   Genes: SLC16A7 or SLC16A3 or SLC16A1 or SLC16A4 or SLC16A5

1286. HMR_6037
   formate [cytosol] + propanoate [extracellular] => formate [extracellular] + propanoate [cytosol]
   Genes: SLC16A7 or SLC16A3 or SLC16A1 or SLC16A4 or SLC16A5

1287. (reversible)
   formate [extracellular] + propanoate [cytosol] => formate [cytosol] + propanoate [extracellular]
   Genes: SLC16A7 or SLC16A3 or SLC16A1 or SLC16A4 or SLC16A5

Subsystem: Transport reactions